Pathway: Galactose metabolism - Mesomycoplasma hyopneumoniae 7448
KEGG pathway mhp00052
Organism: Mesomycoplasma hyopneumoniae 7448 (Prokaryotes > Bacteria > Mycoplasmatota > Mesomycoplasma)
Derived from the reference map by orthology, which does not show that the pathway is active here.
Only part of this genome's gene assignments is listed here.
Class: Metabolism > Carbohydrate metabolism

Reactions
  D-Tagatose 6-phosphate <=> D-Tagatose 1,6-bisphosphate. D-Tagatose 6-phosphate + ATP <=> D-Tagatose 1,6-bisphosphate + ADP (R03236, EC 2.7.1.11). Catalysed by 6-phosphofructokinase 1: pfkA (MHP7448_0111).
  D-Tagatose 6-phosphate <=> D-Tagatose 1,6-bisphosphate. CTP + D-Tagatose 6-phosphate <=> CDP + D-Tagatose 1,6-bisphosphate (R03237, EC 2.7.1.11). Catalysed by 6-phosphofructokinase 1: pfkA.
  D-Tagatose 6-phosphate <=> D-Tagatose 1,6-bisphosphate. UTP + D-Tagatose 6-phosphate <=> UDP + D-Tagatose 1,6-bisphosphate (R03238, EC 2.7.1.11). Catalysed by 6-phosphofructokinase 1: pfkA.
  D-Tagatose 6-phosphate <=> D-Tagatose 1,6-bisphosphate. ITP + D-Tagatose 6-phosphate <=> IDP + D-Tagatose 1,6-bisphosphate (R03239, EC 2.7.1.11). Catalysed by 6-phosphofructokinase 1: pfkA.
  alpha-D-Glucose <=> alpha-D-Glucose 6-phosphate. ATP + alpha-D-Glucose <=> ADP + alpha-D-Glucose 6-phosphate (R01786, EC 2.7.1.2). Catalysed by glucokinase: glck (MHP7448_0517).
